One subsystem of miBC2022_Adlercreutzia_aquisgranensis_DSM108611-draft (thh32/MiMiC2), a genome-scale metabolic model of an organism or community that the file does not name: 7 reactions and 7 genes.

1. L-Glutamine amidohydrolase, EC 6.3.5.5, 2.7.2.9
   H2O + L-Glutamine => L-Glutamate + NH3  (cytosol)
   Genes: (NODE_10_length_132925_cov_366.674018_63956_67171 and NODE_10_length_132925_cov_366.674018_62672_63877) or NODE_2_length_231501_cov_405.541759_212939_214654

2. ATP:L-glutamate 5-phosphotransferase, EC 2.7.2.11
   ATP + L-Glutamate <=> ADP + L-Glutamyl 5-phosphate  (cytosol)
   Genes: NODE_7_length_156666_cov_373.657805_9074_10186

3. L-glutamate-5-semialdehyde:NADP+ 5-oxidoreductase (phosphorylating), EC 1.2.1.41
   H+ + NADPH + L-Glutamyl 5-phosphate => Phosphate + NADP + L-Glutamate5-semialdehyde  (cytosol)
   Genes: NODE_7_length_156666_cov_373.657805_10221_11486

4. L-Arginine amidinohydrolase, EC 3.5.3.1
   H2O + L-Arginine => Ornithine + Urea  (cytosol)

5. Carbamoyl-phosphate:L-ornithine carbamoyltransferase, EC 2.1.3.3
   Carbamoylphosphate + Ornithine <=> H+ + Phosphate + Citrulline  (cytosol)
   Genes: NODE_4_length_210001_cov_364.168847_196696_195707

6. (S)-4-Amino-5-oxopentanoate:NADP+ 5-oxidoreductase, EC 1.2.1.41
   NADPH + L-Glutamyl 1-phosphate => Phosphate + NADP + L-Glutamate1-semialdehyde  (cytosol)
   Genes: NODE_7_length_156666_cov_373.657805_10221_11486

7. proline oxidase, EC 1.5.1.2
   L-Proline + Ubiquinone-8 => H+ + 1-Pyrroline-5-carboxylate + Ubiquinol-8  (cytosol)
   Genes: NODE_11_length_131624_cov_385.780763_66263_65475

Genes: NODE_7_length_156666_cov_373.657805_9074_10186, NODE_10_length_132925_cov_366.674018_63956_67171, NODE_10_length_132925_cov_366.674018_62672_63877, NODE_2_length_231501_cov_405.541759_212939_214654, NODE_4_length_210001_cov_364.168847_196696_195707, NODE_7_length_156666_cov_373.657805_10221_11486, NODE_11_length_131624_cov_385.780763_66263_65475

Subsystem: L-citrulline biosynthesis